One subsystem of Gut microbiome atlas model msp_0986, a genome-scale metabolic model of Coprococcus catus (metagenomic species pangenome msp_0986): 4 reactions.
The model file names no subsystems; reactions are grouped by the subsystem or pathway that their identifiers have in BiGG, VMH, KEGG or MetaCyc, so a group may be only a fragment of its pathway.

reaction | equation | compartment | EC | gene rule | PMID
amygdalin beta-glucosidase | H2O + (R)-Amygdalin → D-Glucose + (R)-Prunasin | cytosol | 3.2.1.117 | - | -
(R)-Prunasin beta-D-glucohydrolase | H2O + (R)-Prunasin → D-Glucose + Mandelonitrile | cytosol | 3.2.1.118 | - | -
(5-Glutamyl)-peptide:amino-acid 5-glutamyltransferase | L-Glutamate + L-3-Cyanoalanine ⇌ H2O + gamma-Glutamyl-beta-cyanoalanine | cytosol | 2.3.2.2 | - | -
gamma-Glutamyl-beta-aminopropiononitrile amidohydrolase | L-Glutamate + 3-Aminopropiononitrile ⇌ H2O + gamma-Glutamyl-3-aminopropiononitrile | cytosol | 2.3.2.2 | - | -

Subsystem: Cyanoamino acid metabolism